De Novo Triacylglycerol Biosynthesis TG(a-21:0/15:0/i-16:0) (SMP0110445, PW111488)

Organism: Bos taurus
Category: Metabolic

Summary
A triglyceride (TG, triacylglycerol, TAG, or triacylglyceride) is an ester derived from glycerol and three fatty acids. Triglycerides are the main constituents of body fat in humans and other animals, as well as vegetable fat. They are also present in the blood to enable the bidirectional transference of adipose fat and blood glucose from the liver, and are a major component of human skin oils (Wikipedia). De novo biosynthesis of triglycerides is also known as the phosphatidic acid pathway, and it is mainly associated with the liver and adipose tissue. All membrane-localized enzymes are coloured dark green in the image. First, dihydroxyacetone phosphate (or glycerone phosphate) from glycolysis is used by the cytosolic enzyme glycerol-3-phosphate dehydrogenase [NAD(+)] to synthesize sn-glycerol 3-phosphate. Second, the mitochondrial outer membrane enzyme glycerol-3-phosphate acyltransferase esterifies an acyl-group to the sn-1 position of sn-glycerol 3-phosphate to form 1-acyl-sn-glycerol 3-phosphate (lysophosphatidic acid or LPA). The next three steps are localized to the endoplasmic reticulum membrane. The enzyme 1-acyl-sn-glycerol-3-phosphate acyltransferase converts LPA into phosphatidic acid (1,2-diacyl-sn-glycerol 3-phosphate) by esterifying an acyl-group to the sn-2 position of the glycerol backbone. Next, magnesium-dependent phosphatidate phosphatase catalyzes the conversion of phosphatidic acid into diacylglycerol. Last, the enzyme diacylglycerol O-acyltransferase synthesizes triacylglycerol from diacylglycerol and a fatty acyl-CoA.

Reactions
1. NADH + Dihydroxyacetone phosphate + Hydrogen Ion => NAD + Glycerol 3-phosphate; catalyst: Glycerol-3-phosphate dehydrogenase [NAD(+)], cytoplasmic (GPD1)
2. Anteisoheneicosanoyl-CoA + Glycerol 3-phosphate => Coenzyme A + LPA(a-21:0/0:0); catalyst: Dihydroxyacetone phosphate acyltransferase (GNPAT)
3. Transport: LPA(a-21:0/0:0) [Mitochondrial Outer Membrane] => LPA(a-21:0/0:0) [Endoplasmic Reticulum Membrane]
4. Pentadecanoyl-CoA + LPA(a-21:0/0:0) => Coenzyme A + PA(a-21:0/15:0); catalyst: 1-acyl-sn-glycerol-3-phosphate acyltransferase alpha (AGPAT1)
5. Water + PA(a-21:0/15:0) => DG(a-21:0/15:0/0:0) + Phosphate; catalyst: Lipin 1 (LPIN1)
6. DG(a-21:0/15:0/0:0) + Isohexadecanoyl-CoA => Coenzyme A + TG(a-21:0/15:0/i-16:0); catalyst: Diacylglycerol O-acyltransferase 1 (DGAT1)

Linked pathways
Glycolysis via Dihydroxyacetone phosphate

Proteins
Glycerol-3-phosphate dehydrogenase [NAD(+)], cytoplasmic (GPD1, Q5EA88); Dihydroxyacetone phosphate acyltransferase (GNPAT, A4IF87); Lipin 1 (LPIN1, E1BPE8); Diacylglycerol O-acyltransferase 1 (DGAT1, Q8MK44); 1-acyl-sn-glycerol-3-phosphate acyltransferase alpha (AGPAT1, Q95JH2)

Metabolites
Anteisoheneicosanoyl-CoA; Coenzyme A; DG(a-21:0/15:0/0:0); Dihydroxyacetone phosphate; Glycerol 3-phosphate; Hydrogen Ion; Isohexadecanoyl-CoA; LPA(a-21:0/0:0); NAD; NADH; PA(a-21:0/15:0); Pentadecanoyl-CoA; Phosphate; TG(a-21:0/15:0/i-16:0); Water